One subsystem of Prevotella_bergensis_DSM_17361_SEED_model (Waschina/gapseqEval), a genome-scale metabolic model of Hallella bergensis DSM 17361: 4 reactions and 4 genes.
The model file names no subsystems; reactions are grouped by the subsystem or pathway that their identifiers have in BiGG, VMH, KEGG or MetaCyc, so a group may be only a fragment of its pathway.

- NADP + L-Malate -> NADPH + CO2 + Pyruvate in the cytosol_0. (S)-Malate:NADP+ oxidoreductase(oxaloacetate-decarboxylating) (EC 1.1.1.40), encoded by fig|585502.3.peg.1132.
- H2O + ATP + Pyruvate -> Phosphate + AMP + Phosphoenolpyruvate + 3 H+ in the cytosol_0. ATP:pyruvate,water phosphotransferase (EC 2.7.9.2), encoded by fig|585502.3.peg.2323.
- ATP + Phosphate + Pyruvate <-> PPi + AMP + Phosphoenolpyruvate + 2 H+ in the cytosol_0. ATP pyruvate phosphate phosphotransferase (EC 2.7.9.1), encoded by fig|585502.3.peg.643.
- L-Lactate <-> Formate + Acetaldehyde in the cytosol_0. S lactate acetaldehyde lyase formate forming (EC 4.1.2.36), encoded by fig|585502.3.peg.1912.

Subsystem: Pyruvate metabolism